One subsystem of Path2Models BMID000000141301, a genome-scale metabolic model of Deinococcus proteolyticus (strain ATCC 35074 / DSM 20540 / JCM 6276 / NBRC 101906 / NCIMB 13154 / VKM Ac-1939 / CCM 2703): 1 reaction.
The model assigns no subsystems; reactions are grouped by the KEGG pathway of their KEGG reaction, so a group may be only a fragment of its pathway. Arrows are two-way because the pipeline did not curate directions.

reaction | equation | compartment | EC | gene rule | PMID
chorismate hydroxymutase | chorismate(2-) <=> isochorismate(2-) | intracellular | 5.4.4.2, 5.4.99.6 | - | -

Subsystem: Biosynthesis of siderophore group nonribosomal peptides